A KEGG organism pathway
Organism: Rhizobium sp. Y9 (Prokaryotes > Bacteria > Alphaproteobacteria > Rhizobium)
Genes are placed on KEGG's reference pathway by orthology. The organism may not use every step.
Only part of this genome's gene assignments is listed here.

[Reaction sequence 1 (genes listed for only part of it)]
1. Palmitoyl-CoA => trans-Hexadec-2-enoyl-CoA. Palmitoyl-CoA + FAD <=> trans-Hexadec-2-enoyl-CoA + FADH2 (R01279, EC 1.3.8.7). Catalysed by acyl-CoA dehydrogenase: BLX90_10350.
2. trans-Hexadec-2-enoyl-CoA <=> (S)-3-Hydroxyhexadecanoyl-CoA. (S)-3-Hydroxyhexadecanoyl-CoA <=> trans-Hexadec-2-enoyl-CoA + H2O (R04738, EC 4.2.1.17). Catalysed by enoyl-CoA hydratase: BLX90_13150; 3-hydroxyacyl-CoA dehydrogenase / enoyl-CoA hydratase / 3-hydroxybutyryl-CoA epimerase: BLX90_00760.
3. (S)-3-Hydroxyhexadecanoyl-CoA <=> 3-Oxopalmitoyl-CoA. (S)-3-Hydroxyhexadecanoyl-CoA + NAD+ <=> 3-Oxopalmitoyl-CoA + NADH + H+ (R04737, EC 1.1.1.35). Catalysed by 3-hydroxyacyl-CoA dehydrogenase / enoyl-CoA hydratase / 3-hydroxybutyryl-CoA epimerase: BLX90_00760.
4. 3-Oxopalmitoyl-CoA <=> Tetradecanoyl-CoA + Acetyl-CoA. Reaction R03991.
5. Tetradecanoyl-CoA => trans-Tetradec-2-enoyl-CoA. Tetradecanoyl-CoA + FAD <=> trans-Tetradec-2-enoyl-CoA + FADH2 (R03990, EC 1.3.8.7). Catalysed by acyl-CoA dehydrogenase: BLX90_10350.
6. trans-Tetradec-2-enoyl-CoA <=> (S)-3-Hydroxytetradecanoyl-CoA. (S)-3-Hydroxytetradecanoyl-CoA <=> trans-Tetradec-2-enoyl-CoA + H2O (R04740, EC 4.2.1.17). Catalysed by enoyl-CoA hydratase: BLX90_13150; 3-hydroxyacyl-CoA dehydrogenase / enoyl-CoA hydratase / 3-hydroxybutyryl-CoA epimerase: BLX90_00760.
7. (S)-3-Hydroxytetradecanoyl-CoA <=> 3-Oxotetradecanoyl-CoA. (S)-3-Hydroxytetradecanoyl-CoA + NAD+ <=> 3-Oxotetradecanoyl-CoA + NADH (R04739, EC 1.1.1.35). Catalysed by 3-hydroxyacyl-CoA dehydrogenase / enoyl-CoA hydratase / 3-hydroxybutyryl-CoA epimerase: BLX90_00760.
8. 3-Oxotetradecanoyl-CoA <=> Lauroyl-CoA + Acetyl-CoA. Reaction R03858.
9. Lauroyl-CoA => 2-trans-Dodecenoyl-CoA. Lauroyl-CoA + FAD <=> 2-trans-Dodecenoyl-CoA + FADH2 (R03857, EC 1.3.8.7). Catalysed by acyl-CoA dehydrogenase: BLX90_10350.
10. 2-trans-Dodecenoyl-CoA <=> (S)-3-Hydroxydodecanoyl-CoA. (S)-3-Hydroxydodecanoyl-CoA <=> 2-trans-Dodecenoyl-CoA + H2O (R04170, EC 4.2.1.17). Catalysed by enoyl-CoA hydratase: BLX90_13150; 3-hydroxyacyl-CoA dehydrogenase / enoyl-CoA hydratase / 3-hydroxybutyryl-CoA epimerase: BLX90_00760.
11. (S)-3-Hydroxydodecanoyl-CoA <=> 3-Oxododecanoyl-CoA. (S)-3-Hydroxydodecanoyl-CoA + NAD+ <=> 3-Oxododecanoyl-CoA + NADH + H+ (R04741, EC 1.1.1.35). Catalysed by 3-hydroxyacyl-CoA dehydrogenase / enoyl-CoA hydratase / 3-hydroxybutyryl-CoA epimerase: BLX90_00760.
12. 3-Oxododecanoyl-CoA <=> Decanoyl-CoA + Acetyl-CoA. Reaction R04742.
13. Decanoyl-CoA => trans-Dec-2-enoyl-CoA. Decanoyl-CoA + FAD <=> trans-Dec-2-enoyl-CoA + FADH2 (R04754, EC 1.3.8.7). Catalysed by acyl-CoA dehydrogenase: BLX90_10350.
14. trans-Dec-2-enoyl-CoA <=> (S)-Hydroxydecanoyl-CoA. (S)-Hydroxydecanoyl-CoA <=> trans-Dec-2-enoyl-CoA + H2O (R04744, EC 4.2.1.17). Catalysed by enoyl-CoA hydratase: BLX90_13150; 3-hydroxyacyl-CoA dehydrogenase / enoyl-CoA hydratase / 3-hydroxybutyryl-CoA epimerase: BLX90_00760.
15. (S)-Hydroxydecanoyl-CoA <=> 3-Oxodecanoyl-CoA. Reaction R04743.
16. 3-Oxodecanoyl-CoA <=> Octanoyl-CoA + Acetyl-CoA. Reaction R03778.
17. Octanoyl-CoA => trans-Oct-2-enoyl-CoA. Octanoyl-CoA + FAD <=> trans-Oct-2-enoyl-CoA + FADH2 (R03777, EC 1.3.8.7). Catalysed by acyl-CoA dehydrogenase: BLX90_10350.
18. trans-Oct-2-enoyl-CoA <=> (S)-3-Hydroxyoctanoyl-CoA. (S)-3-Hydroxyoctanoyl-CoA <=> trans-Oct-2-enoyl-CoA + H2O (R04746, EC 4.2.1.17). Catalysed by enoyl-CoA hydratase: BLX90_13150; 3-hydroxyacyl-CoA dehydrogenase / enoyl-CoA hydratase / 3-hydroxybutyryl-CoA epimerase: BLX90_00760.
19. (S)-3-Hydroxyoctanoyl-CoA <=> 3-Oxooctanoyl-CoA. (S)-3-Hydroxyoctanoyl-CoA + NAD+ <=> 3-Oxooctanoyl-CoA + NADH + H+ (R04745, EC 1.1.1.35). Catalysed by 3-hydroxyacyl-CoA dehydrogenase / enoyl-CoA hydratase / 3-hydroxybutyryl-CoA epimerase: BLX90_00760.
20. 3-Oxooctanoyl-CoA <=> Hexanoyl-CoA + Acetyl-CoA. Reaction R04747.
21. Hexanoyl-CoA => trans-Hex-2-enoyl-CoA. Hexanoyl-CoA + FAD <=> trans-Hex-2-enoyl-CoA + FADH2 (R04751, EC 1.3.8.1, 1.3.8.7). Catalysed by butyryl-CoA dehydrogenase: BLX90_15665; acyl-CoA dehydrogenase: BLX90_10350.
22. trans-Hex-2-enoyl-CoA <=> (S)-Hydroxyhexanoyl-CoA. (S)-Hydroxyhexanoyl-CoA <=> trans-Hex-2-enoyl-CoA + H2O (R04749, EC 4.2.1.17). Catalysed by enoyl-CoA hydratase: BLX90_13150; 3-hydroxyacyl-CoA dehydrogenase / enoyl-CoA hydratase / 3-hydroxybutyryl-CoA epimerase: BLX90_00760.
23. (S)-Hydroxyhexanoyl-CoA <=> 3-Oxohexanoyl-CoA. (S)-Hydroxyhexanoyl-CoA + NAD+ <=> 3-Oxohexanoyl-CoA + NADH + H+ (R04748, EC 1.1.1.35). Catalysed by 3-hydroxyacyl-CoA dehydrogenase / enoyl-CoA hydratase / 3-hydroxybutyryl-CoA epimerase: BLX90_00760.
24. 3-Oxohexanoyl-CoA <=> Butanoyl-CoA + Acetyl-CoA. Acetyl-CoA + Butanoyl-CoA <=> CoA + 3-Oxohexanoyl-CoA (R01177, EC 2.3.1.9). Catalysed by acetyl-CoA C-acetyltransferase: BLX90_00755, BLX90_10145, BLX90_11305.
25. Butanoyl-CoA => Crotonoyl-CoA. Butanoyl-CoA + FAD <=> FADH2 + Crotonoyl-CoA (R01175, EC 1.3.8.1, 1.3.8.7). Catalysed by butyryl-CoA dehydrogenase: BLX90_15665; acyl-CoA dehydrogenase: BLX90_10350.
26. Crotonoyl-CoA <=> (S)-3-Hydroxybutanoyl-CoA. (S)-3-Hydroxybutanoyl-CoA <=> Crotonoyl-CoA + H2O (R03026, EC 4.2.1.17). Catalysed by enoyl-CoA hydratase: BLX90_13150; 3-hydroxyacyl-CoA dehydrogenase / enoyl-CoA hydratase / 3-hydroxybutyryl-CoA epimerase: BLX90_00760.
27. (S)-3-Hydroxybutanoyl-CoA <=> Acetoacetyl-CoA. (S)-3-Hydroxybutanoyl-CoA + NAD+ <=> Acetoacetyl-CoA + NADH + H+ (R01975, EC 1.1.1.35). Catalysed by 3-hydroxyacyl-CoA dehydrogenase / enoyl-CoA hydratase / 3-hydroxybutyryl-CoA epimerase: BLX90_00760.
28. Acetoacetyl-CoA <=> Acetyl-CoA. 2 Acetyl-CoA <=> CoA + Acetoacetyl-CoA (R00238, EC 2.3.1.9). Catalysed by acetyl-CoA C-acetyltransferase: BLX90_00755, BLX90_10145, BLX90_11305.

[Further reactions]
Hexadecanoic acid <=> Palmitoyl-CoA. ATP + Hexadecanoic acid + CoA <=> AMP + Palmitoyl-CoA + Diphosphate (R01280, EC 6.2.1.3). Catalysed by long-chain-fatty-acid---CoA ligase: BLX90_00405.
(S)-3-Hydroxybutanoyl-CoA <=> (R)-3-Hydroxybutanoyl-CoA (R03276, EC 5.1.2.3). Catalysed by 3-hydroxyacyl-CoA dehydrogenase / enoyl-CoA hydratase / 3-hydroxybutyryl-CoA epimerase: BLX90_00760.
Glutaryl-CoA => Crotonoyl-CoA. Glutaryl-CoA + FAD <=> FADH2 + Crotonoyl-CoA + CO2 (R02487, EC 1.3.8.6). Catalysed by glutaryl-CoA dehydrogenase: BLX90_14900.
Primary alcohol <=> Aldehyde. Primary alcohol + NAD+ <=> Aldehyde + NADH + H+ (R00623, EC 1.1.1.1). Catalysed by alcohol dehydrogenase: BLX90_08310; S-(hydroxymethyl)glutathione dehydrogenase / alcohol dehydrogenase: BLX90_06205; alcohol dehydrogenase, propanol-preferring: BLX90_01400.
Aldehyde <=> Fatty acid. Aldehyde + NAD+ + H2O <=> Fatty acid + NADH + H+ (R00631, EC 1.2.1.3). Catalysed by aldehyde dehydrogenase (NAD+): BLX90_20100, BLX90_22385.
Oxidized rubredoxin => Reduced rubredoxin. 2 Reduced rubredoxin + NAD+ + H+ <=> 2 Oxidized rubredoxin + NADH (R02000, EC 1.18.1.3). Catalysed by 3-phenylpropionate/trans-cinnamate dioxygenase ferredoxin reductase component: BLX90_03350.

This pathway is Fatty acid degradation - Rhizobium sp. Y9.
KEGG pathway rhiy00071
Class: Metabolism > Lipid metabolism

[Modules complete in this genome]
beta-Oxidation, acyl-CoA synthesis (M00086)
